Gut microbiome atlas model msp_0275: Transport
Organism: Prevotella stercorea (metagenomic species pangenome msp_0275)
171 reactions.
The model file names no subsystems; reactions are grouped by the subsystem or pathway that their identifiers have in BiGG, VMH, KEGG or MetaCyc, so a group may be only a fragment of its pathway.

reaction | equation | compartment | EC | gene rule | PMID
cytochrome-c peroxidase | 2 Cytochrome c2+ [cytosol] + 2 H+ [extracellular] + H2O2 [extracellular] => 2 Cytochrome c3+ [cytosol] + 2 H2O [extracellular] | several | 1.11.1.5 | - | -
t_Cl | Cl- [boundary] <=> Cl- [cytosol] | several | - | - | -
t_Sulfate | Sulfate [boundary] <=> Sulfate [cytosol] | several | - | - | -
t_Cu2+ | Cu2+ [boundary] <=> Cu2+ [cytosol] | several | - | - | -
t_Mg | Mg [boundary] <=> Mg [cytosol] | several | - | - | -
t_Ca2+ | Ca2+ [boundary] <=> Ca2+ [cytosol] | several | - | - | -
t_NH3 | NH3 [boundary] <=> NH3 [cytosol] | several | - | - | -
t_H2O | H2O [boundary] <=> H2O [cytosol] | several | - | - | -
t_Biomass | Biomass [boundary] <=> Biomass [cytosol] | several | - | - | -
t_Butyrate | Butyrate [boundary] <=> Butyrate [cytosol] | several | - | - | -
t_D-Lactate | D-Lactate [boundary] <=> D-Lactate [cytosol] | several | - | - | -
t_Ethanol | Ethanol [boundary] <=> Ethanol [cytosol] | several | - | - | -
t_Formate | Formate [boundary] <=> Formate [cytosol] | several | - | - | -
t_H2 | H2 [boundary] <=> H2 [cytosol] | several | - | - | -
t_L-Lactate | L-Lactate [boundary] <=> L-Lactate [cytosol] | several | - | - | -
t_Nitrite | Nitrite [boundary] <=> Nitrite [cytosol] | several | - | - | -
t_Phosphate | Phosphate [boundary] <=> Phosphate [cytosol] | several | - | - | -
t_Propionate | Propionate [boundary] <=> Propionate [cytosol] | several | - | - | -
t_O2 | O2 [boundary] <=> O2 [cytosol] | several | - | - | -
t_D-Glucose | D-Glucose [boundary] <=> D-Glucose [cytosol] | several | - | - | -
t_CO2 | CO2 [boundary] <=> CO2 [cytosol] | several | - | - | -
t_Acetate | Acetate [boundary] <=> Acetate [cytosol] | several | - | - | -
t_Succinate | Succinate [boundary] <=> Succinate [cytosol] | several | - | - | -
t_(S,S)-2,3-Butanediol | (S,S)-2,3-Butanediol [boundary] <=> (S,S)-2,3-Butanediol [cytosol] | several | - | - | -
t_H2S | H2S [boundary] <=> H2S [cytosol] | several | - | - | -
t_Fe2 | Fe2+ [boundary] <=> Fe2+ [cytosol] | several | - | - | -
t_fe3 | fe3 [boundary] <=> fe3 [cytosol] | several | - | - | -
t_Acetaldehyde | Acetaldehyde [boundary] <=> Acetaldehyde [cytosol] | several | - | - | -
t_Adenosine | Adenosine [boundary] <=> Adenosine [cytosol] | several | - | - | -
t_AMP | AMP [boundary] <=> AMP [cytosol] | several | - | - | -
t_Amylotriose | Amylotriose [boundary] <=> Amylotriose [cytosol] | several | - | - | -
t_BIOT | BIOT [boundary] <=> BIOT [cytosol] | several | - | - | -
t_Choline | Choline [boundary] <=> Choline [cytosol] | several | - | - | -
t_Cytidine | Cytidine [boundary] <=> Cytidine [cytosol] | several | - | - | -
t_Cytosine | Cytosine [boundary] <=> Cytosine [cytosol] | several | - | - | -
t_DAlanine | D-Alanine [boundary] <=> D-Alanine [cytosol] | several | - | - | -
t_Deoxyadenosine | Deoxyadenosine [boundary] <=> Deoxyadenosine [cytosol] | several | - | - | -
t_Deoxycytidine | Deoxycytidine [boundary] <=> Deoxycytidine [cytosol] | several | - | - | -
t_Deoxyguanosine | Deoxyguanosine [boundary] <=> Deoxyguanosine [cytosol] | several | - | - | -
t_Deoxyinosine | Deoxyinosine [boundary] <=> Deoxyinosine [cytosol] | several | - | - | -
t_Deoxyuridine | Deoxyuridine [boundary] <=> Deoxyuridine [cytosol] | several | - | - | -
t_DRibose | D-Ribose [boundary] <=> D-Ribose [cytosol] | several | - | - | -
t_DSerine | D-Serine [boundary] <=> D-Serine [cytosol] | several | - | - | -
t_GLUM | GLUM [boundary] <=> GLUM [cytosol] | several | - | - | -
t_Glycerol | Glycerol [boundary] <=> Glycerol [cytosol] | several | - | - | -
t_GSH | GSH [boundary] <=> GSH [cytosol] | several | - | - | -
t_Guanine | Guanine [boundary] <=> Guanine [cytosol] | several | - | - | -
t_H2S2O3 | H2S2O3 [boundary] <=> H2S2O3 [cytosol] | several | - | - | -
t_Heme | Heme [boundary] <=> Heme [cytosol] | several | - | - | -
t_Homocysteine | Homocysteine [boundary] <=> Homocysteine [cytosol] | several | - | - | -
t_HYXN | HYXN [boundary] <=> HYXN [cytosol] | several | - | - | -
t_Inosine | Inosine [boundary] <=> Inosine [cytosol] | several | - | - | -
t_LACT | LACT [boundary] <=> LACT [cytosol] | several | - | - | -
t_LAlanine | L-Alanine [boundary] <=> L-Alanine [cytosol] | several | - | - | -
t_LArabinose | L-Arabinose [boundary] <=> L-Arabinose [cytosol] | several | - | - | -
t_LArginine | L-Arginine [boundary] <=> L-Arginine [cytosol] | several | - | - | -
t_LAsparagine | L-Asparagine [boundary] <=> L-Asparagine [cytosol] | several | - | - | -
t_LAspartate | L-Aspartate [boundary] <=> L-Aspartate [cytosol] | several | - | - | -
t_LCysteine | L-Cysteine [boundary] <=> L-Cysteine [cytosol] | several | - | - | -
t_LGlutamate | L-Glutamate [boundary] <=> L-Glutamate [cytosol] | several | - | - | -
t_LGlutamine | L-Glutamine [boundary] <=> L-Glutamine [cytosol] | several | - | - | -
t_LHistidine | L-Histidine [boundary] <=> L-Histidine [cytosol] | several | - | - | -
t_LInositol | L-Inositol [boundary] <=> L-Inositol [cytosol] | several | - | - | -
t_LIsoleucine | L-Isoleucine [boundary] <=> L-Isoleucine [cytosol] | several | - | - | -
t_LLeucine | L-Leucine [boundary] <=> L-Leucine [cytosol] | several | - | - | -
t_LLysine | L-Lysine [boundary] <=> L-Lysine [cytosol] | several | - | - | -
t_LMethionine | L-Methionine [boundary] <=> L-Methionine [cytosol] | several | - | - | -
t_LPhenylalanine | L-Phenylalanine [boundary] <=> L-Phenylalanine [cytosol] | several | - | - | -
t_LThreonine | L-Threonine [boundary] <=> L-Threonine [cytosol] | several | - | - | -
t_LTryptophan | L-Tryptophan [boundary] <=> L-Tryptophan [cytosol] | several | - | - | -
t_LTyrosine | L-Tyrosine [boundary] <=> L-Tyrosine [cytosol] | several | - | - | -
t_LValine | L-Valine [boundary] <=> L-Valine [cytosol] | several | - | - | -
t_Maltose | Maltose [boundary] <=> Maltose [cytosol] | several | - | - | -
t_Niacin | Niacin [boundary] <=> Niacin [cytosol] | several | - | - | -
t_Ornithine | Ornithine [boundary] <=> Ornithine [cytosol] | several | - | - | -
t_PPi | PPi [boundary] <=> PPi [cytosol] | several | - | - | -
t_Pyridoxol | Pyridoxol [boundary] <=> Pyridoxol [cytosol] | several | - | - | -
t_XAN | XAN [boundary] <=> XAN [cytosol] | several | - | - | -
t_1,3Propanediol | 1,3-Propanediol [boundary] <=> 1,3-Propanediol [cytosol] | several | - | - | -
t_5Deoxyadenosine | 5'-Deoxyadenosine [boundary] <=> 5'-Deoxyadenosine [cytosol] | several | - | - | -
t_Acetoacetate | Acetoacetate [boundary] <=> Acetoacetate [cytosol] | several | - | - | -
t_BET | BET [boundary] <=> BET [cytosol] | several | - | - | -
t_Calomide | Calomide [boundary] <=> Calomide [cytosol] | several | - | - | -
t_Carnosine | Carnosine [boundary] <=> Carnosine [cytosol] | several | - | - | -
t_Cbl | Cbl [boundary] <=> Cbl [cytosol] | several | - | - | -
t_Citrate | Citrate [boundary] <=> Citrate [cytosol] | several | - | - | -
t_CysGly | Cys-Gly [boundary] <=> Cys-Gly [cytosol] | several | - | - | -
t_Dulcose | Dulcose [boundary] <=> Dulcose [cytosol] | several | - | - | -
t_Glycine | Glycine [boundary] <=> Glycine [cytosol] | several | - | - | -
t_Glycolaldehyde | Glycolaldehyde [boundary] <=> Glycolaldehyde [cytosol] | several | - | - | -
t_LProline | L-Proline [boundary] <=> L-Proline [cytosol] | several | - | - | -
t_Maltohexaose | Maltohexaose [boundary] <=> Maltohexaose [cytosol] | several | - | - | -
t_Methanol | Methanol [boundary] <=> Methanol [cytosol] | several | - | - | -
t_NAcetylDglucosamine | N-Acetyl-D-glucosamine [boundary] <=> N-Acetyl-D-glucosamine [cytosol] | several | - | - | -
t_Putrescine | Putrescine [boundary] <=> Putrescine [cytosol] | several | - | - | -
t_Pyridoxal | Pyridoxal [boundary] <=> Pyridoxal [cytosol] | several | - | - | -
t_Riboflavin | Riboflavin [boundary] <=> Riboflavin [cytosol] | several | - | - | -
t_Sorbitol | Sorbitol [boundary] <=> Sorbitol [cytosol] | several | - | - | -
t_Spermidine | Spermidine [boundary] <=> Spermidine [cytosol] | several | - | - | -
t_Sucrose | Sucrose [boundary] <=> Sucrose [cytosol] | several | - | - | -
t_Taurine | Taurine [boundary] <=> Taurine [cytosol] | several | - | - | -
t_Thiamin | Thiamin [boundary] <=> Thiamin [cytosol] | several | - | - | -
t_Thymidine | Thymidine [boundary] <=> Thymidine [cytosol] | several | - | - | -
t_Thyminose | Thyminose [boundary] <=> Thyminose [cytosol] | several | - | - | -
t_TRHL | TRHL [boundary] <=> TRHL [cytosol] | several | - | - | -
t_Tryptamine | Tryptamine [boundary] <=> Tryptamine [cytosol] | several | - | - | -
t_Tyramine | Tyramine [boundary] <=> Tyramine [cytosol] | several | - | - | -
t_Uracil | Uracil [boundary] <=> Uracil [cytosol] | several | - | - | -
t_Uridine | Uridine [boundary] <=> Uridine [cytosol] | several | - | - | -
t_Mn2+ | Mn2+ [boundary] <=> Mn2+ [cytosol] | several | - | - | -
t_Formaldehyde | Formaldehyde [boundary] <=> Formaldehyde [cytosol] | several | - | - | -
t_Fumarate | Fumarate [boundary] <=> Fumarate [cytosol] | several | - | - | -
t_Oxidized glutathione | Oxidized glutathione [boundary] <=> Oxidized glutathione [cytosol] | several | - | - | -
t_Adenine | Adenine [boundary] <=> Adenine [cytosol] | several | - | - | -
t_Nicotinamide | Nicotinamide [boundary] <=> Nicotinamide [cytosol] | several | - | - | -
t_4-Hydroxybenzoate | 4-Hydroxybenzoate [boundary] <=> 4-Hydroxybenzoate [cytosol] | several | - | - | -
t_Co2+ | Co2+ [boundary] <=> Co2+ [cytosol] | several | - | - | -
t_D-Glutamate | D-Glutamate [boundary] <=> D-Glutamate [cytosol] | several | - | - | -
t_Nitrate | Nitrate [boundary] <=> Nitrate [cytosol] | several | - | - | -
t_Chorismate | Chorismate [boundary] <=> Chorismate [cytosol] | several | - | - | -
t_Folate | Folate [boundary] <=> Folate [cytosol] | several | - | - | -
t_N-Acetyl-D-mannosamine | N-Acetyl-D-mannosamine [boundary] <=> N-Acetyl-D-mannosamine [cytosol] | several | - | - | -
t_Siroheme | Siroheme [boundary] <=> Siroheme [cytosol] | several | - | - | -
t_Selenate | Selenate [boundary] <=> Selenate [cytosol] | several | - | - | -
t_Menaquinone 7 | Menaquinone 7 [boundary] <=> Menaquinone 7 [cytosol] | several | - | - | -
NADH dehydrogenase (menaquinone-7 & 4 protons) | NADH [cytosol] + 5 H+ [cytosol] + Menaquinone 7 [cytosol] => NAD [cytosol] + mql7 [cytosol] + 4 H+ [extracellularC] | several | 1.6.5.3 | - | -
Nitrite Reductase | 3 mql7 [cytosol] + 2 H+ [extracellular] + Nitrite [extracellular] => 3 Menaquinone 7 [cytosol] + NH3 [extracellular] + 2 H2O [extracellular] | several | 1.7.2.2 | - | -
NADH dehydrogenase (Menaquinone 7 & 2 protons) | NADH [cytosol] + 3 H+ [cytosol] + Menaquinone 7 [cytosol] => NAD [cytosol] + mql7 [cytosol] + 2 H+ [extracellularC] | several | - | - | -
t_2-Demethylmenaquinone 8 | 2-Demethylmenaquinone 8 [boundary] <=> 2-Demethylmenaquinone 8 [cytosol] | several | - | - | -
NADH dehydrogenase (demethylmenaquinone-8 & 3 protons) (periplasm) | NADH [cytosol] + 2-Demethylmenaquinone 8 [cytosol] + H+ [extracellularC] => NAD [cytosol] + 2-Demethylmenaquinol 8 [cytosol] | several | 1.6.5.3 | - | -
NADH dehydrogenase (demethylmenaquinone-8 & 2.8 protons) | NADH [cytosol] + 3.8 H+ [cytosol] + 2-Demethylmenaquinone 8 [cytosol] => NAD [cytosol] + 2-Demethylmenaquinol 8 [cytosol] + 2.8 H+ [extracellularC] | several | 1.6.5.3 | - | -
t_Menaquinone 8 | Menaquinone 8 [boundary] <=> Menaquinone 8 [cytosol] | several | - | - | -
NADH dehydrogenase (menaquinone-8 & 3 protons) (periplasm) | NADH [cytosol] + 4 H+ [cytosol] + Menaquinone 8 [cytosol] => NAD [cytosol] + Menaquinol 8 [cytosol] + 3 H+ [extracellularC] | several | 1.6.5.3 | - | -
NADH dehydrogenase (menaquinone-8 & 2 protons) | NADH [cytosol] + 3 H+ [cytosol] + Menaquinone 8 [cytosol] => NAD [cytosol] + Menaquinol 8 [cytosol] + 2 H+ [extracellularC] | several | 1.6.5.3 | - | -
t_Ubiquinone-8 | Ubiquinone-8 [boundary] <=> Ubiquinone-8 [cytosol] | several | - | - | -
t_2-Oxobutyrate | 2-Oxobutyrate [boundary] <=> 2-Oxobutyrate [cytosol] | several | - | - | -
t_3MOP | 3MOP [boundary] <=> 3MOP [cytosol] | several | - | - | -
t_ABEE | ABEE [boundary] <=> ABEE [cytosol] | several | - | - | -
t_Neu5Ac | Neu5Ac [boundary] <=> Neu5Ac [cytosol] | several | - | - | -
t_Glycerol-3-phosphate | Glycerol-3-phosphate [boundary] <=> Glycerol-3-phosphate [cytosol] | several | - | - | -
t_H+ | H+ [boundary] <=> H+ [cytosol] | several | - | - | -
t_indol | indol [boundary] <=> indol [cytosol] | several | - | - | -
t_Nicotinamide ribonucleotide | Nicotinamide ribonucleotide [boundary] <=> Nicotinamide ribonucleotide [cytosol] | several | - | - | -
t_PAN | PAN [boundary] <=> PAN [cytosol] | several | - | - | -
t_Pyridoxal phosphate | Pyridoxal phosphate [boundary] <=> Pyridoxal phosphate [cytosol] | several | - | - | -
t_Zn2+ | Zn2+ [boundary] <=> Zn2+ [cytosol] | several | - | - | -
t_1,2-Diacyl-sn-glycerol dioctadecanoyl | 1,2-Diacyl-sn-glycerol dioctadecanoyl [boundary] <=> 1,2-Diacyl-sn-glycerol dioctadecanoyl [cytosol] | several | - | - | -
t_meso-2,6-Diaminopimelate | meso-2,6-Diaminopimelate [boundary] <=> meso-2,6-Diaminopimelate [cytosol] | several | - | - | -
t_L-Serine | L-Serine [boundary] <=> L-Serine [cytosol] | several | - | - | -
t_D-Fructose | D-Fructose [boundary] <=> D-Fructose [cytosol] | several | - | - | -
t_D-Mannose | D-Mannose [boundary] <=> D-Mannose [cytosol] | several | - | - | -
t_Oxalate | Oxalate [boundary] <=> Oxalate [cytosol] | several | - | - | -
t_D-Mannitol | D-Mannitol [boundary] <=> D-Mannitol [cytosol] | several | - | - | -
t_L-Rhamnose | L-Rhamnose [boundary] <=> L-Rhamnose [cytosol] | several | - | - | -
t_beta D-Galactose | beta D-Galactose [boundary] <=> beta D-Galactose [cytosol] | several | - | - | -
t_L-Fucose | L-Fucose [boundary] <=> L-Fucose [cytosol] | several | - | - | -
t_Arabinan | Arabinan [boundary] <=> Arabinan [cytosol] | several | - | - | -
t_Starch | Starch [boundary] <=> Starch [cytosol] | several | - | - | -
t_octanoate | octanoate [boundary] <=> octanoate [cytosol] | several | - | - | -
t_Melibiose | Melibiose [boundary] <=> Melibiose [cytosol] | several | - | - | -
t_Amylose | Amylose [boundary] <=> Amylose [cytosol] | several | - | - | -
t_Raffinose_Melitose | Melitose [boundary] <=> Melitose [cytosol] | several | - | - | -
t_Isovaleric_acid | Isovaleric acid [boundary] <=> Isovaleric acid [cytosol] | several | - | - | -
t_H2O2 | H2O2 [boundary] <=> H2O2 [cytosol] | several | - | - | -
NADH dehydrogenase (ubiquinone-8 & 3 protons) (periplasm) | NADH [cytosol] + 4 H+ [cytosol] + Ubiquinone-8 [cytosol] => NAD [cytosol] + Ubiquinol-8 [cytosol] + 3 H+ [extracellularC] | several | 1.6.5.3 | - | -
NADH:ubiquinone oxidoreductase | QH2 [cytosol] => Q [cytosol] + 2 H+ [extracellularC] | several | 1.6.5.3, 1.6.99.3 | - | -
NADH dehydrogenase (ubiquinone-8 & 4 protons) | NADH [cytosol] + 5 H+ [cytosol] + Ubiquinone-8 [cytosol] => NAD [cytosol] + Ubiquinol-8 [cytosol] + 4 H+ [extracellularC] | several | 1.6.5.3 | - | -
NADH dehydrogenase (ubiquinone-8 & 3.5 protons) | NADH [cytosol] + 4.5 H+ [cytosol] + Ubiquinone-8 [cytosol] => NAD [cytosol] + Ubiquinol-8 [cytosol] + 3.5 H+ [extracellularC] | several | 1.6.5.3 | - | -
t_Sulfite | Sulfite [boundary] <=> Sulfite [cytosol] | several | - | - | -
Nitrite Reductase | 3 methymenaquinol 7 [cytosol] + 2 H+ [extracellular] + Nitrite [extracellular] => 3 methylmenaquinone 7 [cytosol] + NH3 [extracellular] + 2 H2O [extracellular] | several | 1.7.2.2 | - | -
NADH dehydrogenase (methylmenaquinone-7 & 4 protons) | NADH [cytosol] + 5 H+ [cytosol] + methylmenaquinone 7 [cytosol] => NAD [cytosol] + methymenaquinol 7 [cytosol] + 4 H+ [extracellularC] | several | 1.6.5.3 | - | -